Glyoxylate and dicarboxylate metabolism in Escherichia coli P0304816 3
Subsystem of AGORA2 Escherichia coli P0304816 3, a genome-scale metabolic model of Escherichia coli P0304816 3, version 2.01. It holds 17 reactions and 25 genes.

- Formate + NAD+ → CO2 + NADH in the cytosol. Formate Dehydrogenase (EC 1.2.1.2), encoded by ECP03048163_RS09410 or (ECP03048163_RS09395 or ECP03048163_RS09400) or ECP03048163_RS09405 or ECP03048163_RS09545 or ECP03048163_RS21370 or ECP03048163_RS21360 or ECP03048163_RS21365 or ECP03048163_RS21380.
- glycolaldehyde + H2O + NAD+ ⇌ glycolate + 2 H+ + NADH in the cytosol. Glycolaldehyde dehydrogenase (EC 1.2.1.21), encoded by ECP03048163_RS08285.
- glycolate + O2 → glyoxylate + Hydrogen peroxide in the cytosol. Glycolate oxidase (EC 1.1.3.15), encoded by ECP03048163_RS16600 and unknown gene.
- 2 glyoxylate + H+ → 2-Hydroxy-3-oxopropanoate + CO2 in the cytosol. glyoxalate carboligase (EC 4.1.1.47), encoded by ECP03048163_RS02660.
- 3-hydroxypyruvate ⇌ 2-Hydroxy-3-oxopropanoate in the cytosol. hydroxypyruvate isomerase (EC 5.3.1.22), encoded by ECP03048163_RS02665 or ECP03048163_RS14880.
- 2-Hydroxy-3-oxopropanoate + H+ + NADH → D-glycerate + NAD+ in the cytosol. tartronate semialdehyde reductase irreversible, encoded by ECP03048163_RS17365 or ECP03048163_RS02670.
- 2-Hydroxy-3-oxopropanoate + H+ + NADPH ⇌ D-glycerate + NADP+ in the cytosol. tartronate semialdehyde reductase, NADP (EC 1.1.1.60), encoded by ECP03048163_RS02670 or ECP03048163_RS17365.
- CoA + H+ + L-malate ⇌ Acetyl-CoA + glyoxylate + H2O in the cytosol. Glyoxylate synthase, reversible (EC 2.3.3.9), encoded by 1116179.3.3260_45.peg or 1116179.3.4314_44.peg.
- glycolate + Ubiquinone-8 → glyoxylate + Ubiquinol-8 in the cytosol. Glycolate oxidase (EC 1.1.3.15), encoded by ECP03048163_RS16595 and ECP03048163_RS16600 and ECP03048163_RS16590.
- glycolate + Menaquinone 8 → glyoxylate + Menaquinol 8 in the cytosol. Glycolate oxidase (EC 1.1.3.15), encoded by ECP03048163_RS16600 and ECP03048163_RS16590 and ECP03048163_RS16595.
- 2-Demethylmenaquinone 8 + glycolate → 2-Demethylmenaquinol 8 + glyoxylate in the cytosol. Glycolate oxidase (EC 1.1.3.15), encoded by ECP03048163_RS16595 and ECP03048163_RS16600 and ECP03048163_RS16590.
- H+ + (S)-lactaldehyde + NADH ⇌ (S)-propane-1,2-diol + NAD+ in the cytosol. lacaldehyde reductase (S-propane-1,2-diol forming) (EC 1.1.1.77), encoded by ECP03048163_RS15210.
- 2-phosphonatoglycolate(3-) + H2O → glycolate + phosphate in the cytosol. Phosphoglycolate Phosphatase (EC 3.1.3.18), encoded by ECP03048163_RS18630.
- H+ + L-tartrate → CO2 + D-glycerate in the cytosol. (R,R)-tartrate carboxy-lyase (D-glycerate-forming), irreversible, encoded by ECP03048163_RS08525 and ECP03048163_RS08525.
- L-tartrate → H2O + Oxaloacetate in the cytosol. L(+)-tartrate dehydratase (EC 4.2.1.32), encoded by ECP03048163_RS17045 or ECP03048163_RS17040.
- NAD+ + L-tartrate ⇌ H+ + NADH + Oxaloglycolate in the cytosol. tartrate dehydrogenase (EC 1.1.1.93), encoded by ECP03048163_RS08525 and ECP03048163_RS08525.
- NAD+ + meso-Tartrate ⇌ H+ + NADH + Oxaloglycolate in the cytosol. meso-Tartaric acid:NAD+ oxidoreductase (EC 1.1.1.93), encoded by ECP03048163_RS08525 and ECP03048163_RS08525.

Genes: ECP03048163_RS09410, ECP03048163_RS09395, ECP03048163_RS09400, ECP03048163_RS09405, ECP03048163_RS09545, ECP03048163_RS21370, ECP03048163_RS21360, ECP03048163_RS21365, ECP03048163_RS21380, ECP03048163_RS08285, ECP03048163_RS02660, 1116179.3.3260_45.peg, 1116179.3.4314_44.peg, ECP03048163_RS16600, ECP03048163_RS16595, ECP03048163_RS16590, ECP03048163_RS02665, ECP03048163_RS14880, ECP03048163_RS15210, ECP03048163_RS18630, ECP03048163_RS08525, ECP03048163_RS17045, ECP03048163_RS17040, ECP03048163_RS17365, ECP03048163_RS02670